One subsystem of Path2Models BMID000000140927, a genome-scale metabolic model of Streptococcus pyogenes serotype M2 (strain MGAS10270): 93 reactions and 118 genes.
The model assigns no subsystems; reactions are grouped by the KEGG pathway of their KEGG reaction, so a group may be only a fragment of its pathway. Arrows are two-way because the pipeline did not curate directions.

- pyruvate + ATP <-> H(+) + ADP + phosphoenolpyruvate in the intracellular. ATP:pyruvate 2-O-phosphotransferase (EC 2.7.1.40), encoded by MGAS10270_Spy1102 or MGAS10270_Spy0728 or MGAS10270_Spy0890 or MGAS10270_Spy0891 or MetaCyc_GHYF_1157_MONOMER.
- H(+) + pyruvate + GTP <-> H(+) + GDP(2-) + phosphoenolpyruvate in the intracellular. GTP:pyruvate 2-O-phosphotransferase (EC 2.7.1.40), encoded by MGAS10270_Spy1102 or MGAS10270_Spy0728 or MGAS10270_Spy0890 or MGAS10270_Spy0891.
- thioredoxin + GDP(2-) <-> thioredoxin disulfide + H2O + dGDP in the intracellular. 2'-Deoxyguanosine 5'-diphosphate:oxidized-thioredoxin 2'-oxidoreductase (EC 1.17.4.1), encoded by MGAS10270_Spy0346 or MGAS10270_Spy0348 or MGAS10270_Spy1193 or MGAS10270_Spy1194.
- dGDP + ADP <-> ATP + dGMP(2-) in the intracellular. ATP:dGMP phosphotransferase (EC 2.7.4.12, 2.7.4.8), encoded by MGAS10270_Spy1457.
- H2O + dGMP(2-) <-> 2'-deoxyguanosine + phosphate in the intracellular. 2'-Deoxyguanosine 5'-monophosphate phosphohydrolase (EC 3.1.3.2, 3.1.3.31, 3.1.3.5, 3.1.3.6, 3.6.1.11), encoded by MGAS10270_Spy0736.
- guanine + 2-deoxy-alpha-D-ribose 1-phosphate(2-) <-> 2'-deoxyguanosine + phosphate in the intracellular. Deoxyguanosine:orthophosphate ribosyltransferase (EC 2.4.2.1, 2.4.2.4), encoded by MGAS10270_Spy0756 or MGAS10270_Spy0757.
- H(+) + dGMP(2-) + ADP <-> ATP + 2'-deoxyguanosine in the intracellular. ATP:deoxyguanosine 5'-phosphotransferase (EC 2.7.1.113, 2.7.1.74), encoded by MGAS10270_Spy0736 or MetaCyc_GHYF_152_MONOMER.
- H2O + dGTP(3-) <-> H(+) + triphosphate(4-) + 2'-deoxyguanosine in the intracellular. dGTP triphosphohydrolase (EC 3.1.5.1), encoded by MetaCyc_GHYF_559_MONOMER.
- H2O + dGTP(3-) <-> H(+) + diphosphate(3-) + dGMP(2-) in the intracellular. 2'-Deoxyguanosine 5'-triphosphate diphosphohydrolase (EC 3.5.4.25, 3.6.1.-, 3.6.1.19, 3.6.1.23, 3.6.1.55, 3.6.1.56), encoded by MGAS10270_Spy0299.
- H2O + L-glutamine zwitterion + 5-phosphoribosyl diphosphate <-> diphosphate(3-) + 5-phosphonato-D-ribosylaminium(1-) + L-glutamate in the intracellular. 5-phosphoribosylamine:diphosphate phospho-alpha-D-ribosyltransferase (glutamate-amidating) (EC 2.4.2.14), encoded by MGAS10270_Spy0025 or MetaCyc_GHYF_57_MONOMER.
- H2O + 5'-xanthylate(2-) + ATP + L-glutamine zwitterion <-> 2 H(+) + diphosphate(3-) + GMP(3-) + AMP + L-glutamate in the intracellular. Xanthosine-5'-phosphate:L-glutamine amido-ligase (AMP-forming) (EC 6.3.4.1, 6.3.5.2), encoded by MGAS10270_Spy1033 or MetaCyc_GHYF_931_MONOMER or MetaCyc_GHYF_1088_MONOMER.
- H2O + ATP + L-glutamine zwitterion + N(2)-formyl-N(1)-(5-phospho-D-ribosyl)glycinamide(2-) <-> H(+) + 2-(Formamido)-N1-(5-prime-phosphoribosyl)acetamidine + ADP + L-glutamate + phosphate in the intracellular. 5'-Phosphoribosylformylglycinamide:L-glutamine amido-ligase (ADP-forming) (EC 6.3.5.3), encoded by MGAS10270_Spy0023 or MetaCyc_GHYF_55_MONOMER.
- H(+) + ATP + 2-(Formamido)-N1-(5-prime-phosphoribosyl)acetamidine <-> H(+) + 5-amino-1-(5-phosphonato-D-ribosyl)imidazol-3-ium + ADP + phosphate in the intracellular. 2-(Formamido)-N1-(5-phosphoribosyl)acetamidine cyclo-ligase (ADP-forming) (EC 6.3.3.1), encoded by MGAS10270_Spy0026 or MetaCyc_GHYF_58_MONOMER.
- 2 H(+) + 5-carboxylatoamino-1-(5-O-phosphonato-D-ribosyl)imidazole(3-) + ADP + phosphate <-> ATP + 5-amino-1-(5-phosphonato-D-ribosyl)imidazol-3-ium + bicarbonate in the intracellular. 5-amino-1-(5-phospho-D-ribosyl)imidazole:carbon-dioxide ligase (ADP-forming) (EC 6.3.4.18), encoded by MGAS10270_Spy0032 or MetaCyc_GHYF_64_MONOMER.
- 2 H(+) + 5-amino-1-(5-phosphonato-D-ribosyl)imidazole-4-carboxylate <-> CO(2) + 5-amino-1-(5-phosphonato-D-ribosyl)imidazol-3-ium in the intracellular. 1-(5-phospho-D-ribosyl)-5-amino-4-imidazolecarboxylate carboxy-lyase (EC 4.1.1.21), encoded by MetaCyc_GHYF_63_MONOMER or MetaCyc_GHYF_64_MONOMER.
- 2 H(+) + carbamoyl phosphate(2-) + ADP <-> CO(2) + NH4(+) + ATP in the intracellular. ATP:carbamate phosphotransferase (EC 2.7.2.2), encoded by MGAS10270_Spy1285 or MetaCyc_GHYF_1340_MONOMER.
- H(+) + CO(2) + 4-aminoimidazole <-> H(+) + 5-Amino-4-imidazole carboxylate in the intracellular. R04732 (EC 4.1.1.-), no gene assigned.
- H(+) + H(+) + H2O + 4-ureido-5-imidazole carboxylate <-> CO(2) + NH4(+) + 5-Amino-4-imidazole carboxylate in the intracellular. R04857 (EC 3.5.3.-), no gene assigned.
- 2 H(+) + GMP(3-) + NADPH <-> IMP(2-) + NH4(+) + NADP(+) in the intracellular. inosine-5'-phosphate:NADP+ oxidoreductase (aminating) (EC 1.6.6.8, 1.7.1.7), encoded by MGAS10270_Spy0971 or MetaCyc_GHYF_1026_MONOMER.
- H(+) + IMP(2-) + L-aspartate(1-) + GTP <-> 2 H(+) + GDP(2-) + N(6)-(1,2-dicarboxylatoethyl)-AMP(4-) + phosphate in the intracellular. IMP:L-aspartate ligase (GDP-forming) (EC 6.3.4.4), encoded by MGAS10270_Spy0138 or MetaCyc_GHYF_185_MONOMER.
- AMP + fumarate(2-) <-> N(6)-(1,2-dicarboxylatoethyl)-AMP(4-) in the intracellular. N6-(1,2-dicarboxyethyl)AMP AMP-lyase (fumarate-forming) (EC 4.3.2.2), encoded by MGAS10270_Spy0034 or MetaCyc_GHYF_66_MONOMER.
- H(+) + GMP(3-) + ATP <-> GDP(2-) + ADP in the intracellular. ATP:GMP phosphotransferase (EC 2.7.4.8), encoded by MGAS10270_Spy1457 or MetaCyc_GHYF_1524_MONOMER.
- H(+) + guanosine 3',5'-bis(diphosphate) + H2O <-> diphosphate(3-) + GDP(2-) in the intracellular. guanosine-3',5'-bis(diphosphate) 3'-diphosphohydrolase (EC 3.1.7.2), encoded by MGAS10270_Spy1755 or MetaCyc_GHYF_1830_MONOMER.
- A 3'-phosphopolynucleotide + phosphate <-> GDP(2-) + A 3'-phosphopolynucleotide in the intracellular. polyribonucleotide:phosphate guanylyltransferase (EC 2.7.7.8), encoded by MGAS10270_Spy1728.
- A 3'-phosphopolynucleotide + phosphate <-> A 3'-phosphopolynucleotide + ADP in the intracellular. polyribonucleotide:phosphate adenylyltransferase (EC 2.7.7.8), encoded by MGAS10270_Spy1728.
- ATP + A 3'-phosphopolynucleotide <-> diphosphate(3-) + A 3'-phosphopolynucleotide in the intracellular. ATP:polynucleotide adenylyltransferase (EC 2.7.7.19, 2.7.7.48, 2.7.7.6), encoded by MGAS10270_Spy0073 or MGAS10270_Spy0085 or MGAS10270_Spy0086 or MGAS10270_Spy1456 or MGAS10270_Spy1679.
- A 3'-phosphopolynucleotide + GTP <-> diphosphate(3-) + A 3'-phosphopolynucleotide in the intracellular. GTP:RNA guanylyltransferase (DNA-directed) (EC 2.7.7.48, 2.7.7.6), encoded by MGAS10270_Spy0073 or MGAS10270_Spy0085 or MGAS10270_Spy0086 or MGAS10270_Spy1456 or MGAS10270_Spy1679.
- diphosphate(3-) + DNA <-> dATP + DNA in the intracellular. Deoxyadenosine 5'-triphosphate:DNA deoxynucleotidyltransferase (DNA-directed) (EC 2.7.7.7), encoded by MGAS10270_Spy0002 or MGAS10270_Spy0161 or MGAS10270_Spy0327 or MGAS10270_Spy1104 or MGAS10270_Spy1182 or MGAS10270_Spy1217 or MGAS10270_Spy1649 or MGAS10270_Spy1740.
- thioredoxin + ATP <-> thioredoxin disulfide + H2O + dATP in the intracellular. 2'-Deoxyadenosine 5'-triphosphate:oxydized-thioredoxin 2'-oxidoreductase (EC 1.17.4.2), encoded by MGAS10270_Spy1039 or MGAS10270_Spy1861.
- ATP + dADP <-> dATP + ADP in the intracellular. ATP:dADP phosphotransferase (EC 2.7.4.6), encoded by MGAS10270_Spy0728 or MGAS10270_Spy0890 or MGAS10270_Spy0891 or MGAS10270_Spy1102 or MetaCyc_GHYF_780_MONOMER or MetaCyc_GHYF_945_MONOMER or MetaCyc_GHYF_946_MONOMER.
- pyruvate + dATP <-> H(+) + dADP + phosphoenolpyruvate in the intracellular. dATP:pyruvate 2-O-phosphotransferase (EC 2.7.1.40), encoded by MGAS10270_Spy1102 or MGAS10270_Spy0728 or MGAS10270_Spy0890 or MGAS10270_Spy0891.
- thioredoxin + ADP <-> thioredoxin disulfide + H2O + dADP in the intracellular. 2'-Deoxyadenosine 5'-diphosphate:oxidized-thioredoxin 2'-oxidoreductase (EC 1.17.4.1), encoded by MGAS10270_Spy0346 or MGAS10270_Spy0348 or MGAS10270_Spy1193 or MGAS10270_Spy1194 or MetaCyc_GHYF_397_MONOMER or MetaCyc_GHYF_399_MONOMER or MetaCyc_GHYF_1248_MONOMER or MetaCyc_GHYF_1249_MONOMER.
- dADP + ADP <-> ATP + dAMP in the intracellular. ATP:dAMP phosphotransferase (EC 2.7.4.11, 2.7.4.3), encoded by MGAS10270_Spy0068.
- H2O + dAMP <-> 2'-deoxyadenosine + phosphate in the intracellular. 2'-Deoxyadenosine 5'-monophosphate phosphohydrolase (EC 3.1.3.5), encoded by MGAS10270_Spy0736 or MGAS10270_Spy0105.
- H(+) + dAMP + ADP <-> ATP + 2'-deoxyadenosine in the intracellular. ATP:deoxyadenosine 5'-phosphotransferase (EC 2.7.1.74, 2.7.1.76), encoded by MGAS10270_Spy0105 or MGAS10270_Spy0736.
- adenine + 2-deoxy-alpha-D-ribose 1-phosphate(2-) <-> 2'-deoxyadenosine + phosphate in the intracellular. Deoxyadenosine:orthophosphate ribosyltransferase (EC 2.4.2.1, 2.4.2.4), encoded by MGAS10270_Spy0756 or MGAS10270_Spy0757.
- H(+) + H2O + 2'-deoxyadenosine <-> NH4(+) + 2'-deoxyinosine in the intracellular. Deoxyadenosine aminohydrolase (EC 3.5.4.17, 3.5.4.4), no gene assigned.
- hypoxanthine + 2-deoxy-alpha-D-ribose 1-phosphate(2-) <-> phosphate + 2'-deoxyinosine in the intracellular. Deoxyinosine:orthophosphate ribosyltransferase (EC 2.4.2.1, 2.4.2.4), encoded by MGAS10270_Spy0756 or MGAS10270_Spy0757.
- 2 H(+) + diphosphate(3-) + GMP(3-) + AMP <-> NH4(+) + 5'-xanthylate(2-) + ATP in the intracellular. Xanthosine-5'-phosphate:ammonia ligase (AMP-forming) (EC 6.3.4.1, 6.3.5.2), encoded by MGAS10270_Spy1033 or MetaCyc_GHYF_1088_MONOMER.
- H(+) + H2O + adenosine <-> NH4(+) + inosine in the intracellular. Adenosine aminohydrolase (EC 3.5.4.4), no gene assigned.
- inosine + phosphate <-> IMP(2-) + H2O in the intracellular. Inosine 5'-monophosphate phosphohydrolase (EC 3.1.3.1, 3.1.3.31, 3.1.3.5), encoded by MGAS10270_Spy0736.
- H(+) + NADH(2-) + 5'-xanthylate(2-) <-> IMP(2-) + H2O + NAD(+) in the intracellular. IMP:NAD+ oxidoreductase (EC 1.1.1.205), encoded by MGAS10270_Spy1977 or MetaCyc_GHYF_2054_MONOMER.
- hypoxanthine + 5-phosphoribosyl diphosphate <-> diphosphate(3-) + IMP(2-) in the intracellular. IMP:diphosphate phospho-D-ribosyltransferase (EC 2.4.2.8), encoded by MGAS10270_Spy0012 or MetaCyc_GHYF_12_MONOMER.
- H2O + ITP(3-) <-> H(+) + diphosphate(3-) + IMP(2-) in the intracellular. Inosine 5'-triphosphate pyrophosphohydrolase (EC 3.6.1.-, 3.6.1.19, 3.6.1.8), encoded by MGAS10270_Spy0299.
- IMP(2-) + H2O <-> 5-formamido-1-(5-phospho-D-ribosyl)imidazole-4-carboxamide(2-) in the intracellular. IMP 1,2-hydrolase (decyclizing) (EC 2.1.2.3, 3.5.4.10), encoded by MGAS10270_Spy0028 or MetaCyc_GHYF_60_MONOMER.
- 10-formyltetrahydrofolate(2-) + 5-amino-1-(5-phospho-D-ribosyl)imidazole-4-carboxamide(2-) <-> 5-formamido-1-(5-phospho-D-ribosyl)imidazole-4-carboxamide(2-) + (6S)-5,6,7,8-tetrahydrofolate in the intracellular. 10-Formyltetrahydrofolate:5'-phosphoribosyl-5-amino-4-imidazolecarboxamide formyltransferase (EC 2.1.2.3), encoded by MGAS10270_Spy0028 or MGAS10270_Spy0027 or MGAS10270_Spy1041 or MGAS10270_Spy1840 or MetaCyc_GHYF_60_MONOMER.
- ATP + 5-amino-1-(5-phospho-D-ribosyl)imidazole-4-carboxamide(2-) + formate <-> 5-formamido-1-(5-phospho-D-ribosyl)imidazole-4-carboxamide(2-) + ADP + phosphate in the intracellular. 5-formaminoimidazole-4-carboxamide-1-beta-D-ribofuranosyl 5'-monophosphate synthetase (EC 6.3.4.-), encoded by MGAS10270_Spy0028.
- H(+) + N(2)-formyl-N(1)-(5-phospho-D-ribosyl)glycinamide(2-) + (6S)-5,6,7,8-tetrahydrofolate <-> 10-formyltetrahydrofolate(2-) + N(1)-(5-phospho-D-ribosyl)glycinamide(1-) in the intracellular. 10-Formyltetrahydrofolate:5'-phosphoribosylglycinamide formyltransferase (EC 2.1.2.2), encoded by MGAS10270_Spy0027 or MGAS10270_Spy0028 or MGAS10270_Spy1041 or MGAS10270_Spy1840 or MetaCyc_GHYF_59_MONOMER.
- H(+) + N(1)-(5-phospho-D-ribosyl)glycinamide(1-) + ADP + phosphate <-> glycine + ATP + 5-phosphonato-D-ribosylaminium(1-) in the intracellular. 5-Phospho-D-ribosylamine:glycine ligase (ADP-forming) (EC 6.3.4.13), encoded by MGAS10270_Spy0030 or MetaCyc_GHYF_62_MONOMER.
- glycine + 5-formimidoyltetrahydrofolate(2-) <-> N-formimidoylglycine zwitterion + (6S)-5,6,7,8-tetrahydrofolate in the intracellular. 5-Formiminotetrahydrofolate:glycine N-formiminotransferase (EC 2.1.2.4), encoded by MGAS10270_Spy1838 or MetaCyc_GHYF_239_MONOMER.
- hypoxanthine + D-ribose 5-phosphate <-> IMP(2-) + H2O in the intracellular. 5'-Inosinate phosphoribohydrolase (EC 3.2.2.12), encoded by MGAS10270_Spy0012.
- adenine + 5-phosphoribosyl diphosphate <-> diphosphate(3-) + AMP in the intracellular. AMP:diphosphate phospho-D-ribosyltransferase (EC 2.4.2.7, 2.4.2.8), encoded by MGAS10270_Spy0787 or MetaCyc_GHYF_842_MONOMER.
- 9H-xanthine + 5-phosphoribosyl diphosphate <-> diphosphate(3-) + 5'-xanthylate(2-) in the intracellular. XMP:pyrophosphate phosphoribosyltransferase (EC 2.4.2.22, 2.4.2.8), encoded by MGAS10270_Spy0012 or MGAS10270_Spy0972 or MetaCyc_GHYF_1027_MONOMER.
- guanine + 5-phosphoribosyl diphosphate <-> diphosphate(3-) + GMP(3-) in the intracellular. GMP:diphosphate 5-phospho-alpha-D-ribosyltransferase (EC 2.4.2.22, 2.4.2.7, 2.4.2.8), encoded by MGAS10270_Spy0012 or MGAS10270_Spy0972 or MGAS10270_Spy0787 or MetaCyc_GHYF_12_MONOMER.
- guanosine + phosphate <-> GMP(3-) + H2O in the intracellular. Guanosine 5'-monophosphate phosphohydrolase (EC 3.1.3.1, 3.1.3.2, 3.1.3.25, 3.1.3.31, 3.1.3.5, 3.1.3.6, 3.6.1.11), encoded by MGAS10270_Spy0736.
- H2O + GTP <-> H(+) + diphosphate(3-) + GMP(3-) in the intracellular. GTP diphosphohydrolase (diphosphate-forming) (EC 3.5.4.25, 3.6.1.19, 3.6.1.55, 3.6.1.8, 3.6.1.9), encoded by MGAS10270_Spy0299.
- 2 H(+) + GMP(3-) + GTP <-> P(1),P(4)-bis(5'-guanosyl) tetraphosphate(4-) + H2O in the intracellular. P1,P4-bis(5'-guanosyl)-tetraphosphate guanylylhydrolase (EC 3.6.1.17), encoded by MGAS10270_Spy0082 or MetaCyc_GHYF_129_MONOMER or MetaCyc_GHYF_1607_MONOMER.
- diphosphate(3-) + DNA <-> dGTP(3-) + DNA in the intracellular. Deoxyguanosine 5'-triphosphate:DNA deoxynucleotidyltransferase (DNA-directed) (EC 2.7.7.7), encoded by MGAS10270_Spy0002 or MGAS10270_Spy0161 or MGAS10270_Spy0327 or MGAS10270_Spy1104 or MGAS10270_Spy1182 or MGAS10270_Spy1217 or MGAS10270_Spy1649 or MGAS10270_Spy1740.
- H(+) + ATP + dGDP <-> dGTP(3-) + ADP in the intracellular. ATP:dGDP phosphotransferase (EC 2.7.4.6), encoded by MGAS10270_Spy0728 or MGAS10270_Spy0890 or MGAS10270_Spy0891 or MGAS10270_Spy1102 or MetaCyc_GHYF_780_MONOMER or MetaCyc_GHYF_945_MONOMER or MetaCyc_GHYF_946_MONOMER.
- thioredoxin + GTP <-> thioredoxin disulfide + H2O + dGTP(3-) in the intracellular. 2'-Deoxyguanosine 5'-triphosphate:oxydized-thioredoxin 2'-oxidoreductase (EC 1.17.4.2), encoded by MGAS10270_Spy1039 or MGAS10270_Spy1861.
- pyruvate + dGTP(3-) <-> H(+) + dGDP + phosphoenolpyruvate in the intracellular. dGTP:pyruvate 2-O-phosphotransferase (EC 2.7.1.40), encoded by MGAS10270_Spy1102 or MGAS10270_Spy0728 or MGAS10270_Spy0890 or MGAS10270_Spy0891.
- H(+) + diphosphate(3-) + 5'-xanthylate(2-) <-> XTP(3-) + H2O in the intracellular. XTP pyrophosphohydrolase (EC 3.6.1.-, 3.6.1.19), encoded by MGAS10270_Spy0299.
- H2O + XppppX <-> H(+) + XTP(3-) + 5'-xanthylate(2-) in the intracellular. P1,P4-Bis(5'-nucleosyl)-tetraphosphate nucleotidohydrolase (EC 3.6.1.17), encoded by MGAS10270_Spy0082.
- H2O + 5'-xanthylate(2-) <-> xanthosine + phosphate in the intracellular. Xanthosine 5'-phosphate phosphohydrolase (EC 3.1.3.5), encoded by MGAS10270_Spy0736.
- 9H-xanthine + alpha-D-ribose 1-phosphate(2-) <-> xanthosine + phosphate in the intracellular. Xanthosine:orthophosphate ribosyltransferase (EC 2.4.2.-, 2.4.2.1), encoded by MGAS10270_Spy0756 or MGAS10270_Spy0757 or MetaCyc_GHYF_808_MONOMER or MetaCyc_GHYF_809_MONOMER.
- dITP + H2O <-> H(+) + diphosphate(3-) + dIMP in the intracellular. 2'-Deoxyinosine-5'-triphosphate pyrophosphohydrolase (EC 3.6.1.-, 3.6.1.19), encoded by MGAS10270_Spy0299.
- 5-phosphoribosyl diphosphate + 5-amino-4-imidazolecarboxyamide <-> diphosphate(3-) + 5-amino-1-(5-phospho-D-ribosyl)imidazole-4-carboxamide(2-) in the intracellular. 1-(5'-Phosphoribosyl)-5-amino-4-imidazolecarboxamide:pyrophosphate phosphoribosyltransferase (EC 2.4.2.7), encoded by MGAS10270_Spy0787.
- (2S)-2-[5-amino-1-(5-O-phosphonato-beta-D-ribosyl)imidazole-4-carboxamido]succinate <-> 5-amino-1-(5-phospho-D-ribosyl)imidazole-4-carboxamide(2-) + fumarate(2-) in the intracellular. 1-(5'-Phosphoribosyl)-5-amino-4-(N-succinocarboxamide)-imidazole AMP-lyase (EC 4.3.2.2), encoded by MGAS10270_Spy0034 or MetaCyc_GHYF_66_MONOMER.
- hypoxanthine + alpha-D-ribose 1-phosphate(2-) <-> inosine + phosphate in the intracellular. inosine:phosphate alpha-D-ribosyltransferase (EC 2.4.2.1, 2.4.2.15, 2.4.2.44), encoded by MGAS10270_Spy0756 or MGAS10270_Spy0757.
- H(+) + H2O + guanine <-> NH4(+) + 9H-xanthine in the intracellular. Guanine aminohydrolase (EC 3.5.4.3), no gene assigned.
- H(+) + 4-ureido-5-imidazole carboxylate <-> 9H-xanthine + H2O in the intracellular. R02141 (EC 3.5.2.-), no gene assigned.
- H(+) + GTP + ADP <-> ATP + GDP(2-) in the intracellular. ATP:GDP phosphotransferase (EC 2.7.4.6, 2.7.4.8), encoded by MGAS10270_Spy0728 or MGAS10270_Spy0890 or MGAS10270_Spy0891 or MGAS10270_Spy1102 or MetaCyc_GHYF_780_MONOMER or MetaCyc_GHYF_945_MONOMER or MetaCyc_GHYF_946_MONOMER.
- H(+) + H2O + GTP <-> H(+) + GDP(2-) + phosphate in the intracellular. GTP phosphohydrolase (EC 3.6.1.15, 3.6.1.3, 3.6.1.5, 3.6.5.-, 3.6.5.1, 3.6.5.2, 3.6.5.3, 3.6.5.4, 3.6.5.5, 3.6.5.6, 3.6.5.n1), encoded by MetaCyc_GHYF_1199_MONOMER or MetaCyc_GHYF_553_MONOMER.
- H(+) + oxalurate + NADPH <-> (-)-ureidoglycolate + NADP(+) in the intracellular. (S)-Ureidoglycolate:NADP+ oxidoreductase (EC 1.1.1.154), no gene assigned.
- H(+) + AMP + 5-phosphoribosyl diphosphate <-> ATP + D-ribose 5-phosphate in the intracellular. ATP:D-ribose-5-phosphate diphosphotransferase (EC 2.7.6.1), encoded by MGAS10270_Spy0018 or MGAS10270_Spy0961 or MetaCyc_GHYF_50_MONOMER or MetaCyc_GHYF_1016_MONOMER.
- alpha-D-ribose 1-phosphate(2-) <-> D-ribose 5-phosphate in the intracellular. D-Ribose 1,5-phosphomutase (EC 5.4.2.2, 5.4.2.7), encoded by MGAS10270_Spy0754 or MGAS10270_Spy1052 or MetaCyc_GHYF_806_MONOMER.
- H2O + ADP-D-ribose <-> 2 H(+) + AMP + D-ribose 5-phosphate in the intracellular. ADP-ribose ribophosphohydrolase (EC 3.6.1.-, 3.6.1.13, 3.6.1.21, 3.6.1.53), encoded by MGAS10270_Spy0366 or MetaCyc_GHYF_417_MONOMER.
- H(+) + (2S)-2-[5-amino-1-(5-O-phosphonato-beta-D-ribosyl)imidazole-4-carboxamido]succinate + ADP + phosphate <-> ATP + L-aspartate(1-) + 5-amino-1-(5-phosphonato-D-ribosyl)imidazole-4-carboxylate in the intracellular. 1-(5-Phosphoribosyl)-5-amino-4-carboxyimidazole:L-aspartate ligase (ADP-forming) (EC 6.3.2.6), encoded by MGAS10270_Spy0022 or MetaCyc_GHYF_54_MONOMER.
- 5-amino-1-(5-phosphonato-D-ribosyl)imidazole-4-carboxylate <-> 5-carboxylatoamino-1-(5-O-phosphonato-D-ribosyl)imidazole(3-) in the intracellular. 5-carboxyamino-1-(5-phospho-D-ribosyl)imidazole carboxymutase (EC 5.4.99.18), encoded by MGAS10270_Spy0031 or MetaCyc_GHYF_63_MONOMER.
- ATP + ADP <-> ATP + ADP in the intracellular. ATP:ADP phosphatransferase (EC 2.4.2.12, 2.7.4.6, 3.6.4.10), encoded by MGAS10270_Spy0728 or MGAS10270_Spy0890 or MGAS10270_Spy0891 or MGAS10270_Spy1102.
- AMP + ATP <-> 2 ADP in the intracellular. ATP:AMP phosphotransferase (EC 2.7.4.3), encoded by MGAS10270_Spy0068 or MetaCyc_GHYF_100_MONOMER.
- H(+) + ATP + IDP <-> ITP(3-) + ADP in the intracellular. ATP:IDP phosphotransferase (EC 2.7.4.6), encoded by MGAS10270_Spy0728 or MGAS10270_Spy0890 or MGAS10270_Spy0891.
- 2 H(+) + AMP + ATP <-> P(1),P(4)-bis(5'-adenosyl) tetraphosphate(4-) + H2O in the intracellular. P1,P4-bis(5'-adenosyl)-tetraphosphate adenylohydrolase (EC 3.6.1.17, 3.6.1.61), encoded by MGAS10270_Spy0082.
- dIDP + ATP <-> dITP + ADP in the intracellular. ATP:dIDP phosphotransferase (EC 2.7.4.6), encoded by MGAS10270_Spy0728 or MGAS10270_Spy0890 or MGAS10270_Spy0891.
- H2O + ATP <-> H(+) + ADP + phosphate in the intracellular. ATP phosphohydrolase (EC 3.6.3.6), encoded by MGAS10270_Spy0128 or MGAS10270_Spy0129 or MGAS10270_Spy0130 or MGAS10270_Spy0131 or MGAS10270_Spy0132 or MGAS10270_Spy0133 or MGAS10270_Spy0134 or MGAS10270_Spy0135 or MetaCyc_GHYF_462_MONOMER or MetaCyc_GHYF_1611_MONOMER or MetaCyc_GHYF_1146_MONOMER or MetaCyc_GHYF_601_MONOMER or MetaCyc_GHYF_863_MONOMER.
- H(+) + AMP + ADP <-> adenosine + ATP in the intracellular. ATP:adenosine 5'-phosphotransferase (EC 2.7.1.20, 2.7.1.74), encoded by MGAS10270_Spy0736.
- adenosine + phosphate <-> AMP + H2O in the intracellular. Adenosine 5'-monophosphate phosphohydrolase (EC 3.1.3.1, 3.1.3.2, 3.1.3.31, 3.1.3.5, 3.1.3.6, 3.6.1.11, 3.6.1.5, 3.6.1.9), encoded by MGAS10270_Spy0736.
- adenosine + phosphate <-> adenine + alpha-D-ribose 1-phosphate(2-) in the intracellular. Adenosine:phosphate alpha-D-ribosyltransferase (EC 2.4.2.1, 2.4.2.28), encoded by MGAS10270_Spy0756 or MGAS10270_Spy0757.
- H2O + adenosine <-> adenine + beta-D-ribose in the intracellular. Adenosine ribohydrolase (EC 3.2.2.1, 3.2.2.7, 3.2.2.8), encoded by MGAS10270_Spy0756 or MGAS10270_Spy0757.
- guanine + alpha-D-ribose 1-phosphate(2-) <-> guanosine + phosphate in the intracellular. guanosine:phosphate alpha-D-ribosyltransferase (EC 2.4.2.1, 2.4.2.15), encoded by MGAS10270_Spy0756 or MGAS10270_Spy0757 or MetaCyc_GHYF_808_MONOMER or MetaCyc_GHYF_809_MONOMER.
- 2 H(+) + guanosine 3',5'-bis(diphosphate) + phosphate <-> H(+) + guanosine 3'-diphosphate 5'-triphosphate + H2O in the intracellular. guanosine 3'-diphosphate 5'-triphosphate 5'-phosphohydrolase (EC 3.6.1.11, 3.6.1.40), no gene assigned.
- H(+) + AMP + guanosine 3'-diphosphate 5'-triphosphate <-> ATP + GTP in the intracellular. ATP:GTP 3'-diphosphotransferase (EC 2.7.6.5), encoded by MGAS10270_Spy0737 or MGAS10270_Spy0963 or MGAS10270_Spy1755 or MetaCyc_GHYF_789_MONOMER or MetaCyc_GHYF_1830_MONOMER.
- oxalurate + phosphate <-> carbamoyl phosphate(2-) + oxamate in the intracellular. Carbamoyl-phosphate:oxamate carbamoyltransferase (EC 2.1.3.5), no gene assigned.

Subsystem: Purine metabolism